One subsystem of 1787.14 (emmamglass/ProbioticsAndWomensHealth), a genome-scale metabolic model of Mycobacterium szulgai: 5 reactions and 17 genes.
The model file names no subsystems; reactions are grouped by the subsystem or pathway that their identifiers have in BiGG, VMH, KEGG or MetaCyc, so a group may be only a fragment of its pathway.
Gene identifiers with a prefix, such as gpo:GPOL_c28920, appear to be sequence matches in KEGG and can belong to other species.

1. Alcohol:Nad+ Oxidoreductase, EC 1.1.1.1
   (2-Naphthyl)methanol + NAD <-> 2-Naphthaldehyde + NADH + H+  (cytosol)
   Genes: gpo:GPOL_c28920 or mcz:BN45_40005 or lbj:LBJ_2359 or bts:Btus_1061 or myo:OEM_49560 or ret:RHE_CH00460 or nco:AAW31_04245 or nic:DSQ20_09410 or mpa:MAP_0595c or rpb:RPB_1148 or mdx:BTO20_12475 or nfa:NFA_35620 or mmi:MMAR_2782 or mva:Mvan_0443 or mit:OCO_26870

2. 1-Hydroxymethylnaphthalene:Nad+ Oxidoreductase, EC 1.1.1.1
   1-Naphthalenemethanol + NAD <-> 1-Naphthaldehyde + NADH + H+  (cytosol)
   Genes: gpo:GPOL_c28920 or mcz:BN45_40005 or lbj:LBJ_2359 or bts:Btus_1061 or myo:OEM_49560 or ret:RHE_CH00460 or nco:AAW31_04245 or nic:DSQ20_09410 or mpa:MAP_0595c or rpb:RPB_1148 or mdx:BTO20_12475 or nfa:NFA_35620 or mmi:MMAR_2782 or mva:Mvan_0443 or mit:OCO_26870

3. rxn07523, EC 1.14.13.-, 1.14.13.172
   SALC + NADH + O2 + H+ -> Gentisate + H2O + NAD  (cytosol)
   Genes: rsn:RSPO_c02275

4. Salicylate,Nadph:Oxygen Oxidoreductase (5-Hydroxylating), EC 1.14.13.-
   NADPH + O2 + H+ + SALC -> H2O + NADP + Gentisate  (cytosol)
   Genes: rsn:RSPO_c02275

5. 2-hydroxy-2H-chromene-2-carboxylate-(3E)-4-(2-hydroxyphenyl)-2-oxobut-3-enoate isomerase, EC 5.3.99.-, 5.99.1.4
   trans-O-Hydroxybenzylidenepyruvate -> 2-Hydroxychromene-2-carboxylate  (cytosol)
   Genes: sphy:CHN51_06890

Genes: gpo:GPOL_c28920, mcz:BN45_40005, lbj:LBJ_2359, bts:Btus_1061, myo:OEM_49560, ret:RHE_CH00460, nco:AAW31_04245, nic:DSQ20_09410, mpa:MAP_0595c, rpb:RPB_1148, mdx:BTO20_12475, nfa:NFA_35620, mmi:MMAR_2782, mva:Mvan_0443, mit:OCO_26870, rsn:RSPO_c02275, sphy:CHN51_06890

Subsystem: Naphthalene degradation